One subsystem of Vculicisfloridensis (maureencarey/paradigm), a genome-scale metabolic model of an organism or community that the file does not name: 3 reactions and 2 genes.
The model file names no subsystems; reactions are grouped by the subsystem or pathway that their identifiers have in BiGG, VMH, KEGG or MetaCyc, so a group may be only a fragment of its pathway.

1. L-Lactaldehyde:NADP+ 1-oxidoreductase, EC 1.2.1.49, 1.1.1.283
   H+ + Methylglyoxal + NADPH -> L-Lactaldehyde + NADP+  (cytosol)
   Genes: VCUG_01409-t26_1-p1

2. Hydroxyacylglutathione hydrolase, EC 3.1.2.6
   H2O + (R)-S-Lactoylglutathione -> Reduced glutathione + H+ + D-Lactate  (cytosol)
   Genes: VCUG_00648-t26_1-p1

3. Aldose reductase (methylglyoxal), EC 1.1.1.-
   H+ + Methylglyoxal + NADPH -> Acetol cytosol + NADP+  (cytosol)
   Genes: VCUG_01409-t26_1-p1

Subsystem: Methylglyoxal Metabolism